Histidine metabolism in Salmonella enterica subsp enterica serovar Newport str SL254
Subsystem of AGORA2 Salmonella enterica subsp enterica serovar Newport str SL254, a genome-scale metabolic model of Salmonella enterica subsp enterica serovar Newport str SL254, version 2.01. It holds 20 reactions and 26 genes.

reaction | equation | compartment | EC | gene rule | PMID
ATP phosphoribosyltransferase | ATP + 5-Phospho-alpha-D-ribose 1-diphosphate => Diphosphate + 1-(5-Phosphoribosyl)-ATP | cytosol | 2.4.2.17 | 423368.8.2338_1.peg | -
phosphoribosyl-ATP pyrophosphatase | H2O + 1-(5-Phosphoribosyl)-ATP => H+ + Diphosphate + 1-(5-Phosphoribosyl)-AMP | cytosol | 3.6.1.31 | 423368.8.2345_5_4.peg | -
phosphoribosyl-AMP cyclohydrolase | H2O + 1-(5-Phosphoribosyl)-AMP => 1-(5-Phosphoribosyl)-5-[(5-phosphoribosylamino)methylideneamino]imidazole-4-carboxamide | cytosol | 3.5.4.19 | 423368.8.2345_5_4.peg | -
1-(5-phosphoribosyl)-5-[(5-phosphoribosylamino)methylideneamino)imidazole-4-carboxamide isomerase | 1-(5-Phosphoribosyl)-5-[(5-phosphoribosylamino)methylideneamino]imidazole-4-carboxamide <=> 5-[(5-phospho-1-deoxyribulos-1-ylamino)methylideneamino]-1-(5-phosphoribosyl)imidazole-4-carboxamide | cytosol | 5.3.1.16 | 423368.8.2343_6.peg | -
Imidazole-glycerol-3-phosphate synthase | L-glutamine + 5-[(5-phospho-1-deoxyribulos-1-ylamino)methylideneamino]-1-(5-phosphoribosyl)imidazole-4-carboxamide => 5-Amino-1-(5-Phospho-D-ribosyl)imidazole-4-carboxamide + D-erythro-1-(Imidazol-4-yl)glycerol 3-phosphate + L-glutamate + H+ | cytosol | 2.4.2.- | 423368.8.2342_7.peg | -
imidazoleglycerol-phosphate dehydratase | D-erythro-1-(Imidazol-4-yl)glycerol 3-phosphate => H2O + 3-(Imidazol-4-yl)-2-oxopropyl phosphate | cytosol | 4.2.1.19 | 423368.8.2341_11_8.peg | -
Histidinol-phosphate aminotransferase (EC 2.6.1.9) | 2-Oxoglutarate + L-Histidinol phosphate <=> L-glutamate + 3-(Imidazol-4-yl)-2-oxopropyl phosphate | cytosol | 2.6.1.9 | 423368.8.2340_9.peg | -
histidinol-phosphatase | H2O + L-Histidinol phosphate => L-Histidinol + phosphate | cytosol | 3.1.3.15 | 423368.8.2341_11_8.peg | -
histidinol dehydrogenase | H2O + L-Histidinol + 2 NAD+ => 3 H+ + L-histidine + 2 NADH | cytosol | 1.1.1.23 | 423368.8.2339_15.peg | -
Histidase | L-histidine => Ammonium + Urocanate | cytosol | 4.3.1.3 | MB33_RS14135 or WP_001095242.1 | -
Urocanase | H2O + Urocanate => 4-Imidazolone-5-propanoate | cytosol | 4.2.1.49 | MB33_RS14140 or WP_001115210.1 | -
Imidazolonepropionase | 4-Imidazolone-5-propanoate + H2O => N-Formimidoyl-L-glutamate + H+ | cytosol | 3.5.2.7 | WP_001249506.1 or MB33_RS14155 | -
formimidoylglutamase | N-Formimidoyl-L-glutamate + H2O + H+ => Formamide + L-glutamate | cytosol | 3.5.3.8 | MB33_RS14150 or MB33_RS01735 | -
Glutamate Formimidoyltransferase | N-Formimidoyl-L-glutamate + H+ + 5,6,7,8-Tetrahydrofolate => 5-Formiminotetrahydrofolate + L-glutamate | cytosol | 2.1.2.5, 4.3.1.4 | - | -
Histidine Decarboxylase | H+ + L-histidine => CO2 + Histamine | cytosol | 4.1.1.22, 4.1.1.28 | WP_001005548.1 or MB33_RS01455 | -
L-histidinol:NAD+ oxidoreductase | L-Histidinol + NAD+ <=> H+ + L-Histidinal + NADH | cytosol | - | (WP_000009622.1 or MB33_RS08005) or (WP_000009622.1 or MB33_RS08005) | -
L-histidinal:NAD+ oxidoreductase | H2O + L-Histidinal + NAD+ => 2 H+ + L-histidine + NADH | cytosol | - | (WP_000009622.1 or MB33_RS08005) or (WP_000009622.1 or MB33_RS08005) | -
Imidazole Acetaldeyde Dehydrogenase | H2O + imidazole-4-acetaldehyde + NAD+ => 2 H+ + imidazol-4-ylacetate + NADH | cytosol | 1.2.1.3 | MB33_RS03070 or WP_001097680.1 or WP_000183994.1 or WP_000153505.1 | -
iad[c] amidohydrolase | H2O + Indole-3-acetamide => indole-3-acetate + Ammonium | cytosol | 3.5.1.4 | MB33_RS16550 | -
N-Formyl-L-aspartate amidohydrolase | H2O + N-Formyl-L-aspartate <=> L-aspartate + Formate | cytosol | - | WP_000026689.1 or MB33_RS12010 | -

Genes: 423368.8.2338_1.peg, MB33_RS14150, MB33_RS01735, MB33_RS14135, WP_001095242.1, WP_001005548.1, MB33_RS01455, 423368.8.2339_15.peg, WP_000009622.1, MB33_RS08005, 423368.8.2341_11_8.peg, 423368.8.2340_9.peg, 423368.8.2342_7.peg, MB33_RS03070, WP_001097680.1, WP_000183994.1, WP_000153505.1, MB33_RS16550, WP_001249506.1, MB33_RS14155, WP_000026689.1, MB33_RS12010, 423368.8.2345_5_4.peg, 423368.8.2343_6.peg, MB33_RS14140, WP_001115210.1